One subsystem of Path2Models BMID000000140714, a genome-scale metabolic model of Pseudomonas syringae pv. syringae (strain B728a): 11 reactions and 27 genes.
The model assigns no subsystems; reactions are grouped by the KEGG pathway of their KEGG reaction, so a group may be only a fragment of its pathway. Arrows are two-way because the pipeline did not curate directions.

- 2 H(+) + H2O + N-carbamoyl-beta-alaninate ⇌ CO(2) + beta-alanine zwitterion + NH4(+) in the intracellular. N-Carbamoyl-beta-alanine amidohydrolase (EC 3.5.1.6), encoded by Psyr_3056.
- 3-oxopropanoate + L-alanine zwitterion ⇌ beta-alanine zwitterion + pyruvate in the intracellular. L-Alanine:3-oxopropanoate aminotransferase (EC 2.6.1.18), encoded by Psyr_0678 or Psyr_0146 or MetaCyc_GJ94_681_MONOMER.
- 3-oxopropanoate + L-glutamate ⇌ beta-alanine zwitterion + 2-oxoglutarate in the intracellular. beta-alanine:2-oxoglutarate aminotransferase (EC 2.6.1.19, 2.6.1.55), encoded by Psyr_0146 or Psyr_0678 or MetaCyc_GJ94_90_MONOMER or MetaCyc_GJ94_147_MONOMER.
- H(+) + diphosphate(3-) + AMP + (R)-pantothenate ⇌ beta-alanine zwitterion + ATP + (R)-pantoate in the intracellular. (R)-Pantoate:beta-alanine ligase (AMP-forming) (EC 6.3.2.1), encoded by Psyr_0827 or MetaCyc_GJ94_839_MONOMER.
- H2O + 3-ammoniopropanal + NAD(+) ⇌ 2 H(+) + NADH(2-) + beta-alanine zwitterion in the intracellular. 3-aminopropanal:NAD+ oxidoreductase (EC 1.2.1.-, 1.2.1.19, 1.2.1.3, 1.2.1.5, 1.2.1.8), encoded by Psyr_0629 or Psyr_3402 or Psyr_3514 or Psyr_3524.
- H2O + 4-ammoniobutanal + NAD(+) ⇌ 2 H(+) + NADH(2-) + 4-aminobutanoate in the intracellular. 4-aminobutanal:NAD+ 1-oxidoreductase (EC 1.2.1.-, 1.2.1.19, 1.2.1.3), encoded by Psyr_0227 or Psyr_0629 or Psyr_3402 or Psyr_3514 or Psyr_3524.
- CoA + 3-oxopropanoate + NAD(+) ⇌ NADH(2-) + CO(2) + acetyl-CoA(4-) in the intracellular. 3-Oxopropanoate:NAD+ oxidoreductase (decarboxylating, CoA-acetylating) (EC 1.2.1.-, 1.2.1.18, 1.2.1.27), encoded by Psyr_0679 or Psyr_0689 or Psyr_3271 or MetaCyc_GJ94_682_MONOMER or MetaCyc_GJ94_697_MONOMER or MetaCyc_GJ94_3323_MONOMER.
- CO(2) + acetyl-CoA(4-) + NADPH ⇌ CoA + 3-oxopropanoate + NADP(+) in the intracellular. 3-Oxopropanoate:NADP+ oxidoreductase (decarboxylating, CoA-acetylating) (EC 1.2.1.-, 1.2.1.18), encoded by Psyr_0679 or Psyr_0689 or Psyr_3271.
- H(+) + 5'-S-methyl-5'-thioadenosine + spermine(4+) ⇌ spermidine(3+) + S-adenosylmethioninaminium in the intracellular. S-adenosylmethioninamine:spermidine 3-aminopropyltransferase (EC 2.5.1.16, 2.5.1.22), encoded by Psyr_1864 or MetaCyc_GJ94_1898_MONOMER.
- H(+) + propionyl-CoA(4-) + FAD ⇌ H(+) + FADH2 + acryloyl-CoA(4-) in the intracellular. Propanoyl-CoA:(acceptor) 2,3-oxidoreductase (EC 1.3.8.7, 1.3.99.3), encoded by Psyr_2176 or Psyr_2474.
- H2O + acryloyl-CoA(4-) ⇌ 3-hydroxypropanoyl-CoA(4-) in the intracellular. 3-Hydroxypropionyl-CoA hydro-lyase (EC 4.2.1.116, 4.2.1.17), encoded by Psyr_1875 or Psyr_2452 or Psyr_3030 or Psyr_3290.

Subsystem: beta-Alanine metabolism